Path2Models BMID000000142178: Primary bile acid biosynthesis
Organism: butyrate-producing bacterium SSC/2
2 reactions and 1 gene.
The model assigns no subsystems; reactions are grouped by the KEGG pathway of their KEGG reaction, so a group may be only a fragment of its pathway. Arrows are two-way because the pipeline did not curate directions.

1. Glycocholate amidohydrolase (MNXR5927_i), EC 3.5.1.24
   glycocholate + H2O <=> glycine + cholate  (intracellular)
   Genes: CL2_15710

2. Taurocholate amidohydrolase (MNXR35763_i), EC 3.5.1.24
   H2O + Taurocholate <=> taurine + cholate  (intracellular)
   Genes: CL2_15710